Pentose phosphate pathway in an organism or community that the file does not name
Subsystem of bin_15_metaspades (gzampieri/coco_paper), a genome-scale metabolic model of an organism or community that the file does not name. It holds 8 reactions and 9 genes.
The model file names no subsystems; reactions are grouped by the subsystem or pathway that their identifiers have in BiGG, VMH, KEGG or MetaCyc, so a group may be only a fragment of its pathway.

1. Glucose 6 phosphate isomerase (G6PI), EC 5.3.1.9
   D-Glucose 6-phosphate <-> Beta D glucose 6 phosphate  (cytosol)
   Genes: bin_15_metaspades__20_9

2. Ribose-5-phosphate isomerase (RPI), EC 5.3.1.6
   Alpha-D-Ribose 5-phosphate <-> D-Ribulose 5-phosphate  (cytosol)
   Genes: bin_15_metaspades__4_143

3. Ribulose 5-phosphate 3-epimerase (RPE), EC 5.1.3.1
   D-Ribulose 5-phosphate <-> D-Xylulose 5-phosphate  (cytosol)
   Genes: bin_15_metaspades__2_145

4. Transketolase (TKT1), EC 2.2.1.1
   Alpha-D-Ribose 5-phosphate + D-Xylulose 5-phosphate <-> Glyceraldehyde 3-phosphate + Sedoheptulose 7-phosphate  (cytosol)
   Genes: bin_15_metaspades__6_93 or (bin_15_metaspades__34_2 and bin_15_metaspades__6_93)

5. Transaldolase (TALA), EC 2.2.1.2
   Glyceraldehyde 3-phosphate + Sedoheptulose 7-phosphate <-> D-Erythrose 4-phosphate + D-Fructose 6-phosphate  (cytosol)
   Genes: bin_15_metaspades__9_30

6. Sedoheptulose 1,7-bisphosphate D-glyceraldehyde-3-phosphate-lyase (FBA3), EC 4.1.2.13
   Sedoheptulose 1,7-bisphosphate <-> Dihydroxyacetone phosphate + D-Erythrose 4-phosphate  (cytosol)
   Genes: bin_15_metaspades__6_18

7. Transketolase (TKT2), EC 2.2.1.1
   D-Erythrose 4-phosphate + D-Xylulose 5-phosphate <-> D-Fructose 6-phosphate + Glyceraldehyde 3-phosphate  (cytosol)
   Genes: bin_15_metaspades__6_93 or (bin_15_metaspades__34_2 and bin_15_metaspades__6_93)

8. Phosphofructokinase (s7p) (PFK_3), EC 2.7.1.11
   ATP + Sedoheptulose 7-phosphate -> ADP + H+ + Sedoheptulose 1,7-bisphosphate  (cytosol)
   Genes: bin_15_metaspades__2_70 or bin_15_metaspades__6_80

Genes: bin_15_metaspades__6_18, bin_15_metaspades__20_9, bin_15_metaspades__2_70, bin_15_metaspades__6_80, bin_15_metaspades__2_145, bin_15_metaspades__4_143, bin_15_metaspades__9_30, bin_15_metaspades__6_93, bin_15_metaspades__34_2